Methane metabolism in Fusicatenibacter saccharivorans
Subsystem of 1150298.0 (lanl/friendlyNets), a genome-scale metabolic model of Fusicatenibacter saccharivorans. It holds 5 reactions and 4 genes.
The model file names no subsystems; reactions are grouped by the subsystem or pathway that their identifiers have in BiGG, VMH, KEGG or MetaCyc, so a group may be only a fragment of its pathway.

1. methanol:NAD+ oxidoreductase, EC 1.1.1.244
   Methanol + NAD => NADH + Formaldehyde + H+  (cytosol)

2. S-(hydroxymethyl)glutathione synthase, EC 4.4.1.22
   Formaldehyde + GSH <=> S-(Hydroxymethyl)glutathione  (cytosol)

3. ATP:D-fructose-6-phosphate 1-phosphotransferase, EC 2.7.1.11
   D-fructose-6-phosphate + ATP => D-fructose-1,6-bisphosphate + ADP + H+  (cytosol)
   Genes: WP_055219285.1 or WP_022462041.1

4. D-Fructose-1,6-bisphosphate 1-phosphohydrolase, EC 3.1.3.11
   H2O + D-fructose-1,6-bisphosphate => Phosphate + D-fructose-6-phosphate  (cytosol)
   Genes: WP_022462092.1

5. D-fructose-1,6-bisphosphate D-glyceraldehyde-3-phosphate-lyase (glycerone-phosphate-forming), EC 4.1.2.13
   D-fructose-1,6-bisphosphate <=> Glycerone-phosphate + Glyceraldehyde3-phosphate  (cytosol)
   Genes: fba

Genes: WP_055219285.1, WP_022462041.1, WP_022462092.1, fba